Pyrimidine synthesis in Staphylococcus aureus subsp aureus CIG1770
Subsystem of AGORA2 Staphylococcus aureus subsp aureus CIG1770, a genome-scale metabolic model of Staphylococcus aureus subsp aureus CIG1770, version 2.01. It holds 23 reactions and 14 genes.

reaction | equation | compartment | EC | gene rule | PMID
Carbamoyl-Phosphate Synthase (Glutamine-Hydrolysing) | 2 ATP + L-glutamine + H2O + Bicarbonate → 2 ADP + Carbamoyl phosphate + L-glutamate + 2 H+ + phosphate | cytosol | 6.3.5.5 | 931449.3.1692_4.peg or 931449.3.1693_1.peg | -
aspartate carbamoyltransferase | L-aspartate + Carbamoyl phosphate → N-Carbamoyl-L-aspartate + H+ + phosphate | cytosol | 2.1.3.2 | 931449.3.1690_5.peg | -
Dihydroorotase | (S)-dihydroorotate + H2O ⇌ N-Carbamoyl-L-aspartate + H+ | cytosol | 3.5.2.3 | 931449.3.1691_6.peg | -
CTP Synthase (Glutamine) | ATP + L-glutamine + H2O + UTP → ADP + CTP + L-glutamate + 2 H+ + phosphate | cytosol | 6.3.4.2 | 931449.3.2732_19.peg | -
dihydoorotic acid dehydrogenase (quinone8) | (S)-dihydroorotate + Ubiquinone-8 → Orotate + Ubiquinol-8 | cytosol | 1.3.5.2 | 931449.3.447_7.peg | -
Orotidine-5-phosphate pyrophosphate phosphoribosyltransferase | Orotate + 5-Phospho-alpha-D-ribose 1-diphosphate → Orotidine 5-phosphate + Diphosphate | cytosol | 2.4.2.10 | 931449.3.1695_13.peg | -
Orotidine-5-Phosphate Decarboxylase | H+ + Orotidine 5-phosphate → CO2 + UMP | cytosol | 4.1.1.23 | 931449.3.1694_14.peg | -
dihydroorotic acid (menaquinone-8) | (S)-dihydroorotate + Menaquinone 8 → Menaquinol 8 + Orotate | cytosol | 1.3.5.2 | 931449.3.447_7.peg | -
Uridine Kinase (ATP:Uridine) | ATP + Uridine → ADP + H+ + UMP | cytosol | 2.7.1.213, 2.7.1.48 | DH46_RS15225 | -
cytidine kinase (dCTP:Cytidine) | Cytidine + dCTP → CMP + dCDP + H+ | cytosol | 2.7.1.48 | DH46_RS15225 | -
cytidine kinase (dUTP:Cytidine) | Cytidine + dUTP → CMP + dUDP + H+ | cytosol | 2.7.1.48 | DH46_RS15225 | -
cytidine kinase (dATP:Cytidine) | Cytidine + dATP → CMP + dADP + H+ | cytosol | 2.7.1.48 | DH46_RS15225 | -
cytidine kinase (dGTP:Cytidine) | Cytidine + dGTP → CMP + dGDP + H+ | cytosol | 2.7.1.48 | DH46_RS15225 | -
cytidine kinase (dTTP:Cytidine) | Cytidine + dTTP → CMP + dTDP + H+ | cytosol | 2.7.1.48 | DH46_RS15225 | -
uridine kinase (GTP:Uridine) | GTP + Uridine → GDP + H+ + UMP | cytosol | 2.7.1.48 | DH46_RS15225 | -
uridine kinase (ITP:Uridine) | ITP(3-) + Uridine → H+ + IDP(3-) + UMP | cytosol | 2.7.1.48 | DH46_RS15225 | -
uridine kinase (UTP:Uridine) | Uridine + UTP → H+ + UDP + UMP | cytosol | 2.7.1.48 | DH46_RS15225 | -
uridine kinase (dCTP:Uridine) | dCTP + Uridine → dCDP + H+ + UMP | cytosol | 2.7.1.48 | DH46_RS15225 | -
uridine kinase (dUTP:Uridine) | dUTP + Uridine → dUDP + H+ + UMP | cytosol | 2.7.1.48 | DH46_RS15225 | -
uridine kinase (dATP:Uridine) | dATP + Uridine → dADP + H+ + UMP | cytosol | 2.7.1.48 | DH46_RS15225 | -
uridine kinase (dGTP:Uridine) | dGTP + Uridine → dGDP + H+ + UMP | cytosol | 2.7.1.48 | DH46_RS15225 | -
uridine kinase (dTTP:Uridine) | dTTP + Uridine → dTDP + H+ + UMP | cytosol | 2.7.1.48 | DH46_RS15225 | -
yUMP synthetase | alpha-D-Ribose 5-phosphate + uracil ⇌ H2O + Pseudouridine 5-phosphate | cytosol | 4.2.1.70 | (DH46_RS12985 and DH46_RS04045) or (unknown gene and DH46_RS14640 and DH46_RS15820 and unknown gene and DH46_RS12585 and unknown gene) | -